A KEGG organism pathway
Organism: Pirellulimonas nuda (Prokaryotes > Bacteria > Planctomycetota > Pirellulimonas) (part 3 of 3)
Projected from a reference pathway through KEGG orthologs, so not all of it need apply to this organism.

## Further reactions
Links D-Glyceraldehyde and D-Glycerate. D-Glyceraldehyde + NAD+ + H2O <=> D-Glycerate + NADH + H+ (R01752, EC 1.2.1.3). Catalysed by aldehyde dehydrogenase (NAD+): puuC.
Phosphatidate <=> CDP-diacylglycerol. CTP + Phosphatidate <=> Diphosphate + CDP-diacylglycerol (R01799, EC 2.7.7.41). Catalysed by phosphatidate cytidylyltransferase: cdsA_1 (Pla175_03810), cdsA_2 (Pla175_08000).
Phosphatidate <=> 1-Acyl-sn-glycerol 3-phosphate. Phosphatidate + CoA <=> 1-Acyl-sn-glycerol 3-phosphate + Acyl-CoA (R02241, EC 2.3.1.51). Catalysed by 1-acyl-sn-glycerol-3-phosphate acyltransferase: plsC (Pla175_46120).
1,2-Diacyl-sn-glycerol <=> Phosphatidate. ATP + 1,2-Diacyl-sn-glycerol <=> ADP + Phosphatidate (R02240, EC 2.7.1.107). Catalysed by diacylglycerol kinase (ATP): dagK (Pla175_44250).
Phosphatidylethanolamine <=> Phosphatidyl-N-methylethanolamine. S-Adenosyl-L-methionine + Phosphatidylethanolamine <=> S-Adenosyl-L-homocysteine + Phosphatidyl-N-methylethanolamine (R02056, EC 2.1.1.17). Catalysed by phosphatidylethanolamine/phosphatidyl-N-methylethanolamine N-methyltransferase: Pla175_32330.
Phosphatidyl-N-methylethanolamine <=> Phosphatidyl-N-dimethylethanolamine. S-Adenosyl-L-methionine + Phosphatidyl-N-methylethanolamine <=> S-Adenosyl-L-homocysteine + Phosphatidyl-N-dimethylethanolamine (R03424, EC 2.1.1.71). Catalysed by phosphatidylethanolamine/phosphatidyl-N-methylethanolamine N-methyltransferase: Pla175_32330.
Phosphatidyl-N-dimethylethanolamine <=> Phosphatidylcholine. S-Adenosyl-L-methionine + Phosphatidyl-N-dimethylethanolamine <=> S-Adenosyl-L-homocysteine + Phosphatidylcholine (R01320, EC 2.1.1.71). Catalysed by phosphatidylethanolamine/phosphatidyl-N-methylethanolamine N-methyltransferase: Pla175_32330.
ADP <=> ATP. ATP + NDP <=> ADP + Nucleoside triphosphate (R00331, EC 2.7.4.6). Catalysed by nucleoside-diphosphate kinase: ndk (Pla175_32600).
L-Glutamate 5-semialdehyde <=> L-Glutamyl 5-phosphate. L-Glutamate 5-semialdehyde + Orthophosphate + NADP+ <=> L-Glutamyl 5-phosphate + NADPH + H+ (R03313, EC 1.2.1.41). Catalysed by glutamate-5-semialdehyde dehydrogenase: proA (Pla175_00320).
N-Acetyl-L-glutamate 5-semialdehyde <=> N-Acetyl-L-glutamate 5-phosphate. N-Acetyl-L-glutamate 5-semialdehyde + Orthophosphate + NADP+ <=> N-Acetyl-L-glutamate 5-phosphate + NADPH + H+ (R03443, EC 1.2.1.38). Catalysed by N-acetyl-gamma-glutamyl-phosphate reductase: argC (Pla175_40720).
N-Methylputrescine <=> 1-Methylpyrrolinium. N-Methylputrescine + Oxygen + H+ <=> 1-Methylpyrrolinium + Hydrogen peroxide + Ammonia (R04027, EC 1.4.3.21). Catalysed by primary-amine oxidase: maoII.
D-Ribulose 5-phosphate <=> D-Xylulose 5-phosphate (R01529, EC 5.1.3.1). Catalysed by ribulose-phosphate 3-epimerase: rpe (Pla175_03590).
2-Polyprenyl-6-methoxy-1,4-benzoquinone <=> 2-Polyprenyl-3-methyl-6-methoxy-1,4-benzoquinone. 2-Polyprenyl-6-methoxy-1,4-benzoquinone + S-Adenosyl-L-methionine <=> 2-Polyprenyl-3-methyl-6-methoxy-1,4-benzoquinone + S-Adenosyl-L-homocysteine (R08774). Catalysed by demethylmenaquinone methyltransferase / 2-methoxy-6-polyprenyl-1,4-benzoquinol methylase: ubiE_4.
D-Fructose 6-phosphate <=> D-Fructose 1,6-bisphosphate. ATP + D-Fructose 6-phosphate <=> ADP + D-Fructose 1,6-bisphosphate (R00756, EC 2.7.1.11). Catalysed by 6-phosphofructokinase 1: pfp (Pla175_41110); ATP-dependent phosphofructokinase / diphosphate-dependent phosphofructokinase: pfkA (Pla175_11470), pfkA1_1 (Pla175_24080), pfkA1_2 (Pla175_45690).
D-Fructose 1,6-bisphosphate <=> Glycerone phosphate + D-Glyceraldehyde 3-phosphate (R01068, EC 4.1.2.13). Catalysed by fructose-bisphosphate aldolase, class II: fda (Pla175_06920).
D-Glyceraldehyde 3-phosphate <=> Glycerone phosphate (R01015, EC 5.3.1.1). Catalysed by triosephosphate isomerase (TIM): Pla175_40790.
D-Glyceraldehyde 3-phosphate <=> 3-Phospho-D-glyceroyl phosphate. D-Glyceraldehyde 3-phosphate + Orthophosphate + NAD+ <=> 3-Phospho-D-glyceroyl phosphate + NADH + H+ (R01061, EC 1.2.1.12). Catalysed by glyceraldehyde 3-phosphate dehydrogenase (phosphorylating): gapA (Pla175_00850).
D-Glyceraldehyde 3-phosphate + D-Fructose 6-phosphate <=> D-Erythrose 4-phosphate + D-Xylulose 5-phosphate. D-Fructose 6-phosphate + D-Glyceraldehyde 3-phosphate <=> D-Erythrose 4-phosphate + D-Xylulose 5-phosphate (R01067, EC 2.2.1.1). Catalysed by transketolase: tkt (Pla175_20920), dxs_2 (Pla175_38270), fas2 (Pla175_38280).
D-Glyceraldehyde 3-phosphate + Sedoheptulose 7-phosphate <=> D-Xylulose 5-phosphate + D-Ribose 5-phosphate. Sedoheptulose 7-phosphate + D-Glyceraldehyde 3-phosphate <=> D-Ribose 5-phosphate + D-Xylulose 5-phosphate (R01641, EC 2.2.1.1). Catalysed by transketolase: tkt, dxs_2, fas2.
D-Ribose 5-phosphate <=> 5-Phospho-alpha-D-ribose 1-diphosphate. ATP + D-Ribose 5-phosphate <=> AMP + 5-Phospho-alpha-D-ribose 1-diphosphate (R01049, EC 2.7.6.1). Catalysed by ribose-phosphate pyrophosphokinase: prs (Pla175_10770).
D-Ribose 5-phosphate <=> D-Ribulose 5-phosphate (R01056, EC 5.3.1.6). Catalysed by ribose 5-phosphate isomerase B: ywlF (Pla175_40140).
D-Glyceraldehyde 3-phosphate + Sedoheptulose 7-phosphate <=> D-Erythrose 4-phosphate + D-Fructose 6-phosphate. Sedoheptulose 7-phosphate + D-Glyceraldehyde 3-phosphate <=> D-Erythrose 4-phosphate + D-Fructose 6-phosphate (R08575, EC 2.2.1.2). Catalysed by transaldolase: tal (Pla175_12720).
D-Fructose 6-phosphate <=> D-Fructose 1,6-bisphosphate. Diphosphate + D-Fructose 6-phosphate <=> Orthophosphate + D-Fructose 1,6-bisphosphate (R00764, EC 2.7.1.90). Catalysed by ATP-dependent phosphofructokinase / diphosphate-dependent phosphofructokinase: pfkA, pfkA1_1, pfkA1_2.
2-Oxoadipate <=> Glutaryl-CoA. 2-Oxoadipate + CoA + NAD+ <=> Glutaryl-CoA + CO2 + NADH + H+ (R01933, EC 1.2.1.-). Catalysed by dihydrolipoyl dehydrogenase: lpdA, lpd3; 2-oxoglutarate dehydrogenase E2 component (dihydrolipoamide succinyltransferase): sucB.
Indole <=> L-Tryptophan. L-Serine + Indole <=> L-Tryptophan + H2O (R00674, EC 4.2.1.20). Catalysed by tryptophan synthase alpha chain: trpA; tryptophan synthase beta chain: trpB.
L-Arginine <=> Agmatine. L-Arginine <=> Agmatine + CO2 (R00566, EC 4.1.1.19). Catalysed by arginine decarboxylase: speA (Pla175_48100).
Propanoyl-CoA <=> (S)-Methylmalonyl-CoA. ATP + Propanoyl-CoA + HCO3- <=> ADP + Orthophosphate + (S)-Methylmalonyl-CoA (R01859, EC 6.4.1.3). Catalysed by propionyl-CoA carboxylase alpha subunit: accA1 (Pla175_37780); propionyl-CoA carboxylase beta subunit: accD5 (Pla175_37790).
Isocitrate <=> 2-Oxoglutarate. Isocitrate + NAD+ <=> 2-Oxoglutarate + CO2 + NADH + H+ (R00709, EC 1.1.1.41). Catalysed by isocitrate dehydrogenase (NAD+): hicd (Pla175_09510).
Isocitrate <=> Oxalosuccinate. Isocitrate + NADP+ <=> Oxalosuccinate + NADPH + H+ (R01899, EC 1.1.1.42). Catalysed by isocitrate dehydrogenase: icd (Pla175_36050).
Oxalosuccinate <=> 2-Oxoglutarate. Oxalosuccinate <=> 2-Oxoglutarate + CO2 (R00268, EC 1.1.1.42). Catalysed by isocitrate dehydrogenase: icd.
(S)-Malate <=> Fumarate. (S)-Malate <=> Fumarate + H2O (R01082, EC 4.2.1.2). Catalysed by fumarate hydratase, class II: fumC (Pla175_00560).
D-Glucose 1-phosphate <=> alpha-D-Glucose 6-phosphate (R00959, EC 5.4.2.2). Catalysed by phosphoglucomutase: pgcA (Pla175_44270).
alpha-D-Glucose 6-phosphate <=> beta-D-Glucose 6-phosphate (R02739, EC 5.3.1.9). Catalysed by glucose-6-phosphate isomerase: pgi (Pla175_09410).
beta-D-Glucose 6-phosphate <=> D-Glucono-1,5-lactone 6-phosphate. beta-D-Glucose 6-phosphate + NADP+ <=> D-Glucono-1,5-lactone 6-phosphate + NADPH + H+ (R02736, EC 1.1.1.363, 1.1.1.49). Catalysed by glucose-6-phosphate 1-dehydrogenase: zwf (Pla175_11530).
D-Glucono-1,5-lactone 6-phosphate <=> 6-Phospho-D-gluconate. D-Glucono-1,5-lactone 6-phosphate + H2O <=> 6-Phospho-D-gluconate (R02035, EC 3.1.1.31). Catalysed by 6-phosphogluconolactonase: pgl_1 (Pla175_12730); 6-phosphogluconolactonase: pgl_3 (Pla175_40910).
6-Phospho-D-gluconate <=> D-Ribulose 5-phosphate. 6-Phospho-D-gluconate + NADP+ <=> D-Ribulose 5-phosphate + CO2 + NADPH + H+ (R01528, EC 1.1.1.44). Catalysed by 6-phosphogluconate dehydrogenase: gndA (Pla175_11550).
6-Phospho-D-gluconate <=> D-Ribulose 5-phosphate. 6-Phospho-D-gluconate + NAD+ <=> D-Ribulose 5-phosphate + CO2 + NADH + H+ (R10221, EC 1.1.1.343). Catalysed by 6-phosphogluconate dehydrogenase: gndA.
beta-D-Glucose 6-phosphate <=> D-Glucono-1,5-lactone 6-phosphate. beta-D-Glucose 6-phosphate + NAD+ <=> D-Glucono-1,5-lactone 6-phosphate + NADH + H+ (R10907, EC 1.1.1.363). Catalysed by glucose-6-phosphate 1-dehydrogenase: zwf.
alpha-D-Glucose 6-phosphate <=> beta-D-Fructose 6-phosphate (R02740, EC 5.3.1.9). Catalysed by glucose-6-phosphate isomerase: pgi.
alpha-D-Glucose 6-phosphate <=> D-Fructose 6-phosphate (R13199, EC 5.3.1.9). Catalysed by glucose-6-phosphate isomerase: pgi.
D-Glucose 1-phosphate <=> D-Glucose 6-phosphate (R08639, EC 5.4.2.2). Catalysed by phosphoglucomutase: pgcA.
D-Glucose 6-phosphate <=> D-Glucose. ATP + D-Glucose <=> ADP + D-Glucose 6-phosphate (R00299, EC 2.7.1.2). Catalysed by glucokinase: nagK (Pla175_09210), glcK (Pla175_46580).
D-Glucono-1,5-lactone <=> D-Gluconic acid. D-Glucono-1,5-lactone + H2O <=> D-Gluconic acid (R01519, EC 3.1.1.17). Catalysed by gluconolactonase: gnl (Pla175_10820).
D-Glucose <=> D-Glucono-1,5-lactone. D-Glucose + Ubiquinone <=> D-Glucono-1,5-lactone + Ubiquinol (R06620, EC 1.1.5.2). Catalysed by quinoprotein glucose dehydrogenase: quiA (Pla175_31170).
D-Glucose 6-phosphate <=> D-Fructose 6-phosphate (R00771, EC 5.3.1.9). Catalysed by glucose-6-phosphate isomerase: pgi.
D-Glucose 6-phosphate <=> 1D-myo-Inositol 3-phosphate (R07324, EC 5.5.1.4). Catalysed by myo-inositol-1-phosphate synthase: ino1 (Pla175_02770).
1D-myo-Inositol 3-phosphate <=> myo-Inositol. 1D-myo-Inositol 3-phosphate + H2O <=> myo-Inositol + Orthophosphate (R01187, EC 3.1.3.25). Catalysed by myo-inositol-1(or 4)-monophosphatase: suhB_2 (Pla175_45010), suhB_3 (Pla175_49830).
myo-Inositol <=> 2,4,6/3,5-Pentahydroxycyclohexanone. myo-Inositol + NAD+ <=> 2,4,6/3,5-Pentahydroxycyclohexanone + NADH + H+ (R01183, EC 1.1.1.18). Catalysed by myo-inositol 2-dehydrogenase / D-chiro-inositol 1-dehydrogenase: gfo_4 (Pla175_46950).
Starch <=> D-Glucose 1-phosphate. Starch + Orthophosphate <=> Amylose + D-Glucose 1-phosphate (R02111, EC 2.4.1.1). Catalysed by glycogen phosphorylase: malP (Pla175_04460); 4-alpha-glucanotransferase: amyA (Pla175_02850).
Starch <=> Maltose + Dextrin. Starch <=> Dextrin + Maltose (R02112, EC 3.2.1.133). Catalysed by cyclomaltodextrinase / maltogenic alpha-amylase / neopullulanase: nplT_1 (Pla175_26200), tvaII (Pla175_36380), nplT_2 (Pla175_49050).
Maltodextrin <=> Maltose. Maltodextrin + H2O <=> Maltose (R11262, EC 3.2.1.133). Catalysed by cyclomaltodextrinase / maltogenic alpha-amylase / neopullulanase: nplT_1, tvaII, nplT_2.
O-Succinyl-L-homoserine <=> Succinate + L-Cystathionine. O-Succinyl-L-homoserine + L-Cysteine <=> L-Cystathionine + Succinate (R03260, EC 2.5.1.48). Catalysed by cystathionine gamma-synthase: mdeA (Pla175_49700).
Succinate <=> Succinyl-CoA. ATP + Succinate + CoA <=> ADP + Orthophosphate + Succinyl-CoA (R00405, EC 6.2.1.5). Catalysed by succinyl-CoA synthetase alpha subunit: sucD_1 (Pla175_34210); succinyl-CoA synthetase beta subunit: sucC (Pla175_34190).
Succinate <=> Fumarate. Quinone + Succinate <=> Hydroquinone + Fumarate (R02164, EC 1.3.5.1). Catalysed by succinate dehydrogenase flavoprotein subunit: frdA (Pla175_49490); succinate dehydrogenase iron-sulfur subunit: frdB (Pla175_49480); succinate dehydrogenase cytochrome b subunit: sdhC (Pla175_49500).
L-Threonine <=> Glycine. L-Threonine <=> Glycine + Acetaldehyde (R00751, EC 4.1.2.48). Catalysed by threonine aldolase: ltaA (Pla175_18330).
Penicillin <=> 6-Aminopenicillanate. Penicillin + H2O <=> Carboxylate + 6-Aminopenicillanate (R02170, EC 3.5.1.11). Catalysed by penicillin G amidase: quiP (Pla175_47960).
Fe-coproporphyrin III <=> Coproporphyrin III. Fe-coproporphyrin III + 2 H+ <=> Coproporphyrin III + Fe2+ (R11329, EC 4.99.1.9). Catalysed by protoporphyrin/coproporphyrin ferrochelatase: hemH.
Aminofructose 6-phosphate <=> Iminoerythrose 4-phosphate. Aminofructose 6-phosphate + D-Ribose 5-phosphate <=> Iminoerythrose 4-phosphate + Sedoheptulose 7-phosphate (R06590, EC 2.2.1.1). Catalysed by transketolase: tkt, dxs_2, fas2.
Cadaverine <=> 5-Aminopentanal. Cadaverine + H2O + Oxygen <=> 5-Aminopentanal + Ammonia + Hydrogen peroxide (R06740, EC 1.4.3.21). Catalysed by primary-amine oxidase: maoII.
4,4'-Diaponeurosporene <=> 4,4'-Diaponeurosporenic acid. 4,4'-Diaponeurosporene + 3 Reduced acceptor + 3 Oxygen <=> 4,4'-Diaponeurosporenic acid + 3 Acceptor + 4 H2O (R07654). Catalysed by diapolycopene oxygenase: crtP (Pla175_40250).
4,4'-Diapolycopene <=> 4,4'-Diapolycopenedial. 4,4'-Diapolycopene + 4 Reduced acceptor + 4 Oxygen <=> 4,4'-Diapolycopenedial + 4 Acceptor + 6 H2O (R09671, EC 1.14.99.44). Catalysed by diapolycopene oxygenase: crtP.
AMP <=> ADP. ATP + AMP <=> 2 ADP (R00127, EC 2.7.4.3). Catalysed by adenylate kinase: adk_1 (Pla175_02550), adk_2 (Pla175_47100).
IMP <=> 1-(5'-Phosphoribosyl)-5-formamido-4-imidazolecarboxamide. IMP + H2O <=> 1-(5'-Phosphoribosyl)-5-formamido-4-imidazolecarboxamide (R01127, EC 3.5.4.10). Catalysed by phosphoribosylaminoimidazolecarboxamide formyltransferase / IMP cyclohydrolase: purH (Pla175_47840).
IMP <=> Xanthosine 5'-phosphate. IMP + NAD+ + H2O <=> Xanthosine 5'-phosphate + NADH + H+ (R01130, EC 1.1.1.205). Catalysed by IMP dehydrogenase: guaB (Pla175_47340).
Xanthosine 5'-phosphate <=> Xanthine. Xanthosine 5'-phosphate + Diphosphate <=> Xanthine + 5-Phospho-alpha-D-ribose 1-diphosphate (R02142, EC 2.4.2.8). Catalysed by hypoxanthine phosphoribosyltransferase: hpt (Pla175_33440).
Xanthosine 5'-phosphate <=> Xanthosine. Xanthosine 5'-phosphate + H2O <=> Xanthosine + Orthophosphate (R02719, EC 3.1.3.5). Catalysed by 5'-nucleotidase: yutF (Pla175_50860); 5'/3'-nucleotidase: surE (Pla175_15120).
Xanthosine <=> Xanthine. Xanthosine + Orthophosphate <=> Xanthine + alpha-D-Ribose 1-phosphate (R02297, EC 2.4.2.1). Catalysed by purine-nucleoside phosphorylase: punA_1 (Pla175_33470), punA_2 (Pla175_33480); purine/pyrimidine-nucleoside phosphorylase: Pla175_11420.
Sulfate <=> Adenylyl sulfate. ATP + Sulfate <=> Diphosphate + Adenylyl sulfate (R00529, EC 2.7.7.4). Catalysed by bifunctional enzyme CysN/CysC: cysNC_1 (Pla175_24840), cysNC_2 (Pla175_42590); sulfate adenylyltransferase subunit 2: cysD_1 (Pla175_24850), cysD_2 (Pla175_42640).
L-Asparagine <=> L-Aspartate. ATP + L-Aspartate + L-Glutamine + H2O <=> AMP + Diphosphate + L-Asparagine + L-Glutamate (R00578, EC 6.3.5.4). Catalysed by asparagine synthase (glutamine-hydrolysing): asnB (Pla175_25530).
(S)-Lactate <=> Pyruvate. (S)-Lactate + NAD+ <=> Pyruvate + NADH + H+ (R00703, EC 1.1.1.27). Catalysed by L-lactate dehydrogenase: ldh (Pla175_41170).
Ethanol <=> Acetaldehyde. Ethanol + NADP+ <=> Acetaldehyde + NADPH + H+ (R00746, EC 1.1.1.2). Catalysed by alcohol/geraniol dehydrogenase (NADP+): ahr (Pla175_24310).
Ethanol <=> Acetaldehyde. Ethanol + NAD+ <=> Acetaldehyde + NADH + H+ (R00754, EC 1.1.1.1). Catalysed by alcohol dehydrogenase: adhT_3 (Pla175_45490).
5-Phosphoribosylamine <=> 5-Phospho-alpha-D-ribose 1-diphosphate. 5-Phosphoribosylamine + Diphosphate + L-Glutamate <=> L-Glutamine + 5-Phospho-alpha-D-ribose 1-diphosphate + H2O (R01072, EC 2.4.2.14). Catalysed by amidophosphoribosyltransferase: purF (Pla175_16720), glmS_1 (Pla175_17610).
L-Leucine <=> 4-Methyl-2-oxopentanoate. L-Leucine + 2-Oxoglutarate <=> 4-Methyl-2-oxopentanoate + L-Glutamate (R01090, EC 2.6.1.42). Catalysed by branched-chain amino acid aminotransferase: ilvE.
alpha-D-Glucose <=> beta-D-Glucose (R01602, EC 5.1.3.3). Catalysed by aldose 1-epimerase: mro (Pla175_36170), galM (Pla175_40020).
beta-D-Glucose <=> beta-D-Glucose 6-phosphate. ATP + beta-D-Glucose <=> ADP + beta-D-Glucose 6-phosphate (R01600, EC 2.7.1.2). Catalysed by glucokinase: nagK, glcK.
Apo-[acyl-carrier protein] <=> Acyl-carrier protein. CoA + Apo-[acyl-carrier protein] <=> Adenosine 3',5'-bisphosphate + Acyl-carrier protein (R01625, EC 2.7.8.7). Catalysed by holo-[acyl-carrier protein] synthase: acpS (Pla175_37050).
alpha-D-Glucose <=> alpha-D-Glucose 6-phosphate. ATP + alpha-D-Glucose <=> ADP + alpha-D-Glucose 6-phosphate (R01786, EC 2.7.1.2). Catalysed by glucokinase: nagK, glcK.
(S)-3-Hydroxybutanoyl-CoA <=> Acetoacetyl-CoA. (S)-3-Hydroxybutanoyl-CoA + NAD+ <=> Acetoacetyl-CoA + NADH + H+ (R01975, EC 1.1.1.35). Catalysed by 3-hydroxyacyl-CoA dehydrogenase / enoyl-CoA hydratase / 3-hydroxybutyryl-CoA epimerase / enoyl-CoA isomerase: fadB (Pla175_50240).
N-Acetylornithine <=> N-Acetyl-L-glutamate 5-semialdehyde. N-Acetylornithine + 2-Oxoglutarate <=> N-Acetyl-L-glutamate 5-semialdehyde + L-Glutamate (R02283, EC 2.6.1.11). Catalysed by acetylornithine/N-succinyldiaminopimelate aminotransferase: argD (Pla175_10800).
Prunasin <=> Mandelonitrile. Prunasin + H2O <=> Mandelonitrile + D-Glucose (R02558, EC 3.2.1.21). Catalysed by beta-glucosidase: bglX.
Prunasin <=> Amygdalin. Prunasin + D-Glucose <=> Amygdalin + H2O (R02985, EC 3.2.1.21). Catalysed by beta-glucosidase: bglX.
(S)-3-Hydroxybutanoyl-CoA <=> Crotonoyl-CoA. (S)-3-Hydroxybutanoyl-CoA <=> Crotonoyl-CoA + H2O (R03026, EC 4.2.1.17). Catalysed by 3-hydroxyacyl-CoA dehydrogenase / enoyl-CoA hydratase / 3-hydroxybutyryl-CoA epimerase / enoyl-CoA isomerase: fadB.
5-Phosphoribosylamine <=> 5'-Phosphoribosylglycinamide. ATP + 5-Phosphoribosylamine + Glycine <=> ADP + Orthophosphate + 5'-Phosphoribosylglycinamide (R04144, EC 6.3.4.13). Catalysed by phosphoribosylamine---glycine ligase: purD (Pla175_07720).
5'-Phosphoribosylglycinamide <=> 5'-Phosphoribosyl-N-formylglycinamide. 10-Formyltetrahydrofolate + 5'-Phosphoribosylglycinamide <=> Tetrahydrofolate + 5'-Phosphoribosyl-N-formylglycinamide (R04325, EC 2.1.2.2). Catalysed by phosphoribosylglycinamide formyltransferase 1: purN (Pla175_40480).
5'-Phosphoribosyl-N-formylglycinamide <=> 2-(Formamido)-N1-(5'-phosphoribosyl)acetamidine. ATP + 5'-Phosphoribosyl-N-formylglycinamide + L-Glutamine + H2O <=> ADP + Orthophosphate + 2-(Formamido)-N1-(5'-phosphoribosyl)acetamidine + L-Glutamate (R04463, EC 6.3.5.3). Catalysed by phosphoribosylformylglycinamidine synthase subunit PurQ / glutaminase: purQ; phosphoribosylformylglycinamidine synthase subunit PurSL: purL (Pla175_21680).
2-(Formamido)-N1-(5'-phosphoribosyl)acetamidine <=> Aminoimidazole ribotide. ATP + 2-(Formamido)-N1-(5'-phosphoribosyl)acetamidine <=> ADP + Orthophosphate + Aminoimidazole ribotide (R04208, EC 6.3.3.1). Catalysed by phosphoribosylformylglycinamidine cyclo-ligase: purM (Pla175_39290).
Aminoimidazole ribotide <=> 5-Carboxyamino-1-(5-phospho-D-ribosyl)imidazole. ATP + Aminoimidazole ribotide + HCO3- <=> ADP + Orthophosphate + 5-Carboxyamino-1-(5-phospho-D-ribosyl)imidazole (R07404, EC 6.3.4.18). Catalysed by 5-(carboxyamino)imidazole ribonucleotide synthase: purK (Pla175_51450).
5-Carboxyamino-1-(5-phospho-D-ribosyl)imidazole <=> 1-(5-Phospho-D-ribosyl)-5-amino-4-imidazolecarboxylate (R07405, EC 5.4.99.18). Catalysed by 5-(carboxyamino)imidazole ribonucleotide mutase: purE (Pla175_51460).
1-(5-Phospho-D-ribosyl)-5-amino-4-imidazolecarboxylate <=> 1-(5'-Phosphoribosyl)-5-amino-4-(N-succinocarboxamide)-imidazole. ATP + 1-(5-Phospho-D-ribosyl)-5-amino-4-imidazolecarboxylate + L-Aspartate <=> ADP + Orthophosphate + 1-(5'-Phosphoribosyl)-5-amino-4-(N-succinocarboxamide)-imidazole (R04591, EC 6.3.2.6). Catalysed by phosphoribosylaminoimidazole-succinocarboxamide synthase: purC (Pla175_06740).
1-(5'-Phosphoribosyl)-5-amino-4-(N-succinocarboxamide)-imidazole <=> 1-(5'-Phosphoribosyl)-5-amino-4-imidazolecarboxamide. 1-(5'-Phosphoribosyl)-5-amino-4-(N-succinocarboxamide)-imidazole <=> Fumarate + 1-(5'-Phosphoribosyl)-5-amino-4-imidazolecarboxamide (R04559, EC 4.3.2.2). Catalysed by adenylosuccinate lyase: purB (Pla175_15460).
1-(5'-Phosphoribosyl)-5-amino-4-imidazolecarboxamide <=> 1-(5'-Phosphoribosyl)-5-formamido-4-imidazolecarboxamide. 10-Formyltetrahydrofolate + 1-(5'-Phosphoribosyl)-5-amino-4-imidazolecarboxamide <=> Tetrahydrofolate + 1-(5'-Phosphoribosyl)-5-formamido-4-imidazolecarboxamide (R04560, EC 2.1.2.3). Catalysed by phosphoribosylaminoimidazolecarboxamide formyltransferase / IMP cyclohydrolase: purH.
(2S,3S)-3-Hydroxy-2-methylbutanoyl-CoA <=> 2-Methylacetoacetyl-CoA. (2S,3S)-3-Hydroxy-2-methylbutanoyl-CoA + NAD+ <=> 2-Methylacetoacetyl-CoA + NADH + H+ (R04203, EC 1.1.1.35). Catalysed by 3-hydroxyacyl-CoA dehydrogenase / enoyl-CoA hydratase / 3-hydroxybutyryl-CoA epimerase / enoyl-CoA isomerase: fadB.
(2S,3S)-3-Hydroxy-2-methylbutanoyl-CoA <=> 2-Methylbut-2-enoyl-CoA. (2S,3S)-3-Hydroxy-2-methylbutanoyl-CoA <=> 2-Methylbut-2-enoyl-CoA + H2O (R04204, EC 4.2.1.17). Catalysed by 3-hydroxyacyl-CoA dehydrogenase / enoyl-CoA hydratase / 3-hydroxybutyryl-CoA epimerase / enoyl-CoA isomerase: fadB.
2-Octaprenyl-6-methoxy-1,4-benzoquinone <=> 2-Octaprenyl-3-methyl-6-methoxy-1,4-benzoquinone. 2-Octaprenyl-6-methoxy-1,4-benzoquinone + S-Adenosyl-L-methionine <=> 2-Octaprenyl-3-methyl-6-methoxy-1,4-benzoquinone + S-Adenosyl-L-homocysteine (R04990). Catalysed by demethylmenaquinone methyltransferase / 2-methoxy-6-polyprenyl-1,4-benzoquinol methylase: ubiE_4.
Diplopterol <=> Squalene. Squalene + H2O <=> Diplopterol (R07323, EC 4.2.1.129). Catalysed by squalene-hopene/tetraprenyl-beta-curcumene cyclase: shc (Pla175_18410).
UDP-glucose <=> Amylose. UDP-glucose + Amylose <=> UDP + Amylose (R00292, EC 2.4.1.11). Catalysed by glycogen synthase: Pla175_27270.
D-Fructose <=> D-Fructose 6-phosphate. ATP + D-Fructose <=> ADP + D-Fructose 6-phosphate (R00760, EC 2.7.1.4). Catalysed by fructokinase: kdgK_1 (Pla175_10620).
UDP-glucose <=> Sucrose 6'-phosphate. UDP-glucose + D-Fructose 6-phosphate <=> UDP + Sucrose 6'-phosphate (R00766, EC 2.4.1.14). Catalysed by sucrose-phosphate synthase: mfpsA_1 (Pla175_04860).
Sucrose <=> D-Fructose. Sucrose + H2O <=> D-Fructose + D-Glucose (R00801, EC 3.2.1.20). Catalysed by alpha-glucosidase: Pla175_13930, Pla175_22030.
Enzyme N6-(dihydrolipoyl)lysine + NAD+ <=> Enzyme N6-(lipoyl)lysine + NADH + H+ (R07618, EC 1.8.1.4). Catalysed by dihydrolipoyl dehydrogenase: lpdA, lpd3.

## Other genes on the map
ppdK (Pla175_44830): Pyruvate, phosphate dikinase [K01006; EC 2.7.9.1]
Pla175_10060: hypothetical protein [K28013; EC 4.3.1.12]

This pathway is Biosynthesis of secondary metabolites - Pirellulimonas nuda.
KEGG pathway pnd01110

## Modules complete in this genome
Lysine biosynthesis, DAP aminotransferase pathway, aspartate => lysine (M00527)
Valine/isoleucine biosynthesis, pyruvate => valine / 2-oxobutanoate => isoleucine (M00019)
Cysteine biosynthesis, serine => cysteine (M00021)
Shikimate pathway, phosphoenolpyruvate + erythrose-4P => chorismate (M00022)
Tryptophan biosynthesis, chorismate => tryptophan (M00023)
Histidine biosynthesis, PRPP => histidine (M00026)
Leucine biosynthesis, 2-oxoisovalerate => 2-oxoisocaproate (M00432)
Ornithine-ammonia cycle (M00978)

## Related pathways
Glycolysis / Gluconeogenesis; Citrate cycle (TCA cycle); Pentose phosphate pathway; Ascorbate and aldarate metabolism; Steroid biosynthesis; Ubiquinone and other terpenoid-quinone biosynthesis; Arginine biosynthesis; Purine metabolism; Alanine, aspartate and glutamate metabolism; Glycine, serine and threonine metabolism; Monobactam biosynthesis; Cysteine and methionine metabolism; Valine, leucine and isoleucine degradation; Valine, leucine and isoleucine biosynthesis; Lysine biosynthesis; Carbapenem biosynthesis; Histidine metabolism; Tryptophan metabolism; Phenylalanine, tyrosine and tryptophan biosynthesis; Novobiocin biosynthesis; Phosphonate and phosphinate metabolism; Cyanoamino acid metabolism; Starch and sucrose metabolism; Streptomycin biosynthesis; Polyketide sugar unit biosynthesis; Glycerophospholipid metabolism; alpha-Linolenic acid metabolism; Glyoxylate and dicarboxylate metabolism; Butanoate metabolism; Riboflavin metabolism; Pantothenate and CoA biosynthesis; Porphyrin metabolism; Terpenoid backbone biosynthesis; Carotenoid biosynthesis; Sesquiterpenoid and triterpenoid biosynthesis; Biosynthesis of various antibiotics; Biosynthesis of various plant secondary metabolites
